Propanoate metabolism in Gardnerella vaginalis
Subsystem of 2702.333 (emmamglass/bacterialvaginosis_interactions), a genome-scale metabolic model of Gardnerella vaginalis. It holds 4 reactions and 4 genes.
The model file names no subsystems; reactions are grouped by the subsystem or pathway that their identifiers have in BiGG, VMH, KEGG or MetaCyc, so a group may be only a fragment of its pathway.
Identifiers like gva:HMPREF0424_0623 are KEGG genes, often of other species, which seem to stand in for this genome's matching genes.

1. ATP:propanoate phosphotransferase, EC 2.7.2.1, 2.7.2.15
   Propionate + ATP <=> Propionyl phosphate + ADP  (cytosol)
   Genes: gva:HMPREF0424_0623

2. PTAALT-RXN, EC 2.3.1.-, 2.3.1.222, 2.3.1.8
   Propionyl-CoA + Phosphate <=> CoA + Propionyl phosphate  (cytosol)
   Genes: gva:HMPREF0424_0624

3. 2-Hydroxybutyrate:NAD+ oxidoreductase, EC 1.1.1.27
   2-Hydroxybutyrate + NAD <=> 2-Oxobutyrate + NADH + H+  (cytosol)
   Genes: gva:HMPREF0424_0663

4. 2-Oxobutanoate formate lyase, EC 2.3.1.-, 2.3.1.54
   CoA + 2-Oxobutyrate <=> Formate + Propionyl-CoA  (cytosol)
   Genes: gva:HMPREF0424_0886